A KEGG organism pathway
Organism: Companilactobacillus ginsenosidimutans (Prokaryotes > Bacteria > Bacilli > Companilactobacillus)
The steps and any description are KEGG's general ones. This genome's genes are matched to them by orthology.

Reaction sequence 1:
Step 1: L-Aspartate => 4-Phospho-L-aspartate. ATP + L-Aspartate <=> ADP + 4-Phospho-L-aspartate (R00480, EC 2.7.2.4). Catalysed by aspartate kinase: ABM34_00925, ABM34_04200.
Step 2: 4-Phospho-L-aspartate => L-Aspartate 4-semialdehyde. L-Aspartate 4-semialdehyde + Orthophosphate + NADP+ <=> 4-Phospho-L-aspartate + NADPH + H+ (R02291, EC 1.2.1.11). Catalysed by aspartate-semialdehyde dehydrogenase: ABM34_04155.
Step 3: L-Aspartate 4-semialdehyde => (2S,4S)-4-Hydroxy-2,3,4,5-tetrahydrodipicolinate. L-Aspartate 4-semialdehyde + Pyruvate <=> (2S,4S)-4-Hydroxy-2,3,4,5-tetrahydrodipicolinate + H2O (R10147, EC 4.3.3.7). Catalysed by 4-hydroxy-tetrahydrodipicolinate synthase: ABM34_04180.
Step 4: (2S,4S)-4-Hydroxy-2,3,4,5-tetrahydrodipicolinate => 2,3,4,5-Tetrahydrodipicolinate. 2,3,4,5-Tetrahydrodipicolinate + NAD+ + H2O <=> (2S,4S)-4-Hydroxy-2,3,4,5-tetrahydrodipicolinate + NADH + H+ (R04198, EC 1.17.1.8). Catalysed by 4-hydroxy-tetrahydrodipicolinate reductase: ABM34_04175. Alternatively: 2,3,4,5-Tetrahydrodipicolinate + NADP+ + H2O <=> (2S,4S)-4-Hydroxy-2,3,4,5-tetrahydrodipicolinate + NADPH + H+ (R04199, EC 1.17.1.8). Catalysed by 4-hydroxy-tetrahydrodipicolinate reductase: ABM34_04175.
Step 5: 2,3,4,5-Tetrahydrodipicolinate => N-Succinyl-2-L-amino-6-oxoheptanedioate. Succinyl-CoA + 2,3,4,5-Tetrahydrodipicolinate + H2O <=> CoA + N-Succinyl-2-L-amino-6-oxoheptanedioate (R04365, EC 2.3.1.117). Catalysed by 2,3,4,5-tetrahydropyridine-2,6-dicarboxylate N-succinyltransferase: ABM34_04190.
Step 6: N-Succinyl-2-L-amino-6-oxoheptanedioate => N-Succinyl-LL-2,6-diaminoheptanedioate. N-Succinyl-LL-2,6-diaminoheptanedioate + 2-Oxoglutarate <=> N-Succinyl-2-L-amino-6-oxoheptanedioate + L-Glutamate (R04475, EC 2.6.1.17). Catalysed by acetylornithine/N-succinyldiaminopimelate aminotransferase: argD (ABM34_10315).
Step 7: N-Succinyl-LL-2,6-diaminoheptanedioate => LL-2,6-Diaminoheptanedioate. N-Succinyl-LL-2,6-diaminoheptanedioate + H2O <=> Succinate + LL-2,6-Diaminoheptanedioate (R02734, EC 3.5.1.18). Catalysed by succinyl-diaminopimelate desuccinylase: ABM34_02155, ABM34_02180, ABM34_03045.
Step 8: LL-2,6-Diaminoheptanedioate <=> meso-2,6-Diaminoheptanedioate (R02735, EC 5.1.1.7). Catalysed by diaminopimelate epimerase: ABM34_04205.
Step 9: meso-2,6-Diaminoheptanedioate => L-Lysine. meso-2,6-Diaminoheptanedioate <=> L-Lysine + CO2 (R00451, EC 4.1.1.20). Catalysed by diaminopimelate decarboxylase: ABM34_04195.

Reaction sequence 2:
Step 1: 5-Phospho-alpha-D-ribose 1-diphosphate => 1-(5-Phospho-D-ribosyl)-ATP. 1-(5-Phospho-D-ribosyl)-ATP + Diphosphate <=> ATP + 5-Phospho-alpha-D-ribose 1-diphosphate (R01071, EC 2.4.2.17). Catalysed by ATP phosphoribosyltransferase: ABM34_11815; ATP phosphoribosyltransferase regulatory subunit: ABM34_11810.
Step 2: 1-(5-Phospho-D-ribosyl)-ATP => Phosphoribosyl-AMP. 1-(5-Phospho-D-ribosyl)-ATP + H2O <=> Phosphoribosyl-AMP + Diphosphate (R04035, EC 3.6.1.31). Catalysed by phosphoribosyl-ATP pyrophosphohydrolase: ABM34_11850.
Step 3: Phosphoribosyl-AMP => 5-(5-Phospho-D-ribosylaminoformimino)-1-(5-phosphoribosyl)-imidazole-4-carboxamide. Phosphoribosyl-AMP + H2O <=> 5-(5-Phospho-D-ribosylaminoformimino)-1-(5-phosphoribosyl)-imidazole-4-carboxamide (R04037, EC 3.5.4.19). Catalysed by phosphoribosyl-AMP cyclohydrolase: ABM34_11845.
Step 4: 5-(5-Phospho-D-ribosylaminoformimino)-1-(5-phosphoribosyl)-imidazole-4-carboxamide <=> N-(5'-Phospho-D-1'-ribulosylformimino)-5-amino-1-(5''-phospho-D-ribosyl)-4-imidazolecarboxamide (R04640, EC 5.3.1.16). Catalysed by phosphoribosylformimino-5-aminoimidazole carboxamide ribotide isomerase: ABM34_11835.
Step 5: N-(5'-Phospho-D-1'-ribulosylformimino)-5-amino-1-(5''-phospho-D-ribosyl)-4-imidazolecarboxamide => D-erythro-1-(Imidazol-4-yl)glycerol 3-phosphate. N-(5'-Phospho-D-1'-ribulosylformimino)-5-amino-1-(5''-phospho-D-ribosyl)-4-imidazolecarboxamide + L-Glutamine <=> D-erythro-1-(Imidazol-4-yl)glycerol 3-phosphate + 1-(5'-Phosphoribosyl)-5-amino-4-imidazolecarboxamide + L-Glutamate (R04558, EC 4.3.2.10). Catalysed by imidazole glycerol-phosphate synthase subunit HisF: ABM34_11840; imidazole glycerol-phosphate synthase subunit HisH: hisH (ABM34_11830).
Step 6: D-erythro-1-(Imidazol-4-yl)glycerol 3-phosphate => 3-(Imidazol-4-yl)-2-oxopropyl phosphate. D-erythro-1-(Imidazol-4-yl)glycerol 3-phosphate <=> 3-(Imidazol-4-yl)-2-oxopropyl phosphate + H2O (R03457, EC 4.2.1.19). Catalysed by imidazoleglycerol-phosphate dehydratase: hisB (ABM34_11825).
Step 7: 3-(Imidazol-4-yl)-2-oxopropyl phosphate => L-Histidinol phosphate. L-Histidinol phosphate + 2-Oxoglutarate <=> 3-(Imidazol-4-yl)-2-oxopropyl phosphate + L-Glutamate (R03243, EC 2.6.1.9). Catalysed by histidinol-phosphate aminotransferase: ABM34_11855.
Step 8: L-Histidinol phosphate => L-Histidinol. L-Histidinol phosphate + H2O <=> L-Histidinol + Orthophosphate (R03013, EC 3.1.3.15). Catalysed by histidinol-phosphatase (PHP family): ABM34_09385, ABM34_11805.
Step 9: L-Histidinol => L-Histidinal. L-Histidinol + NAD+ <=> L-Histidinal + NADH + H+ (R03012, EC 1.1.1.23). Catalysed by histidinol dehydrogenase: ABM34_11820.
Step 10: L-Histidinal => L-Histidine. L-Histidinal + H2O + NAD+ <=> L-Histidine + NADH + H+ (R01163, EC 1.1.1.23). Catalysed by histidinol dehydrogenase: ABM34_11820.

Reaction sequence 3:
Step 1: Chorismate => Anthranilate. Chorismate + Ammonia <=> Anthranilate + Pyruvate + H2O (R00985, EC 4.1.3.27). Catalysed by anthranilate synthase component I: ABM34_10995; anthranilate synthase component II: ABM34_10990. Alternatively: Chorismate + L-Glutamine <=> Anthranilate + Pyruvate + L-Glutamate (R00986, EC 4.1.3.27). Catalysed by anthranilate synthase component I: ABM34_10995; anthranilate synthase component II: ABM34_10990.
Step 2: Anthranilate => N-(5-Phospho-D-ribosyl)anthranilate. N-(5-Phospho-D-ribosyl)anthranilate + Diphosphate <=> Anthranilate + 5-Phospho-alpha-D-ribose 1-diphosphate (R01073, EC 2.4.2.18). Catalysed by anthranilate phosphoribosyltransferase: ABM34_10985.
Step 3: N-(5-Phospho-D-ribosyl)anthranilate <=> 1-(2-Carboxyphenylamino)-1-deoxy-D-ribulose 5-phosphate (R03509, EC 5.3.1.24). Catalysed by phosphoribosylanthranilate isomerase: ABM34_10975.
Step 4: 1-(2-Carboxyphenylamino)-1-deoxy-D-ribulose 5-phosphate => Indoleglycerol phosphate. 1-(2-Carboxyphenylamino)-1-deoxy-D-ribulose 5-phosphate <=> Indoleglycerol phosphate + CO2 + H2O (R03508, EC 4.1.1.48). Catalysed by indole-3-glycerol phosphate synthase: ABM34_10980.
Step 5: Indoleglycerol phosphate => L-Tryptophan. L-Serine + Indoleglycerol phosphate <=> L-Tryptophan + D-Glyceraldehyde 3-phosphate + H2O (R02722, EC 4.2.1.20). Catalysed by tryptophan synthase alpha chain: ABM34_10965; tryptophan synthase beta chain: ABM34_10970.

Reaction sequence 4:
Step 1: Glycerone phosphate <=> D-Glyceraldehyde 3-phosphate. D-Glyceraldehyde 3-phosphate <=> Glycerone phosphate (R01015, EC 5.3.1.1). Catalysed by triosephosphate isomerase (TIM): tpiA (ABM34_12325).
Step 2: D-Glyceraldehyde 3-phosphate <=> 3-Phospho-D-glyceroyl phosphate. D-Glyceraldehyde 3-phosphate + Orthophosphate + NAD+ <=> 3-Phospho-D-glyceroyl phosphate + NADH + H+ (R01061, EC 1.2.1.12). Catalysed by glyceraldehyde 3-phosphate dehydrogenase (phosphorylating): ABM34_12315.
Step 3: 3-Phospho-D-glyceroyl phosphate <=> 3-Phospho-D-glycerate. ATP + 3-Phospho-D-glycerate <=> ADP + 3-Phospho-D-glyceroyl phosphate (R01512, EC 2.7.2.3). Catalysed by phosphoglycerate kinase: ABM34_12320.
Step 4: 3-Phospho-D-glycerate <=> 2-Phospho-D-glycerate. 2-Phospho-D-glycerate <=> 3-Phospho-D-glycerate (R01518, EC 5.4.2.11). Catalysed by 2,3-bisphosphoglycerate-dependent phosphoglycerate mutase: ABM34_05175, gpmA (ABM34_06560).
Step 5: 2-Phospho-D-glycerate <=> Phosphoenolpyruvate. 2-Phospho-D-glycerate <=> Phosphoenolpyruvate + H2O (R00658, EC 4.2.1.11). Catalysed by enolase 1/2/3: eno (ABM34_12330).
Step 6: Phosphoenolpyruvate => Pyruvate. ATP + Pyruvate <=> ADP + Phosphoenolpyruvate (R00200, EC 2.7.1.40). Catalysed by pyruvate kinase: ABM34_02375.

Reaction sequence 5:
Step 1: L-Aspartate => 4-Phospho-L-aspartate. Reaction R00480 (ABM34_00925, ABM34_04200), as in step 1 of reaction sequence 1.
Step 2: 4-Phospho-L-aspartate => L-Aspartate 4-semialdehyde. Reaction R02291 (ABM34_04155), as in step 2 of reaction sequence 1.
Step 3: L-Aspartate 4-semialdehyde => L-Homoserine. L-Homoserine + NAD+ <=> L-Aspartate 4-semialdehyde + NADH + H+ (R01773, EC 1.1.1.3). Catalysed by homoserine dehydrogenase: ABM34_00920. Alternatively: L-Homoserine + NADP+ <=> L-Aspartate 4-semialdehyde + NADPH + H+ (R01775, EC 1.1.1.3). Catalysed by homoserine dehydrogenase: ABM34_00920.
Step 4: L-Homoserine => O-Phospho-L-homoserine. ATP + L-Homoserine <=> ADP + O-Phospho-L-homoserine (R01771, EC 2.7.1.39). Catalysed by homoserine kinase: ABM34_00910.
Step 5: O-Phospho-L-homoserine => L-Threonine. O-Phospho-L-homoserine + H2O <=> L-Threonine + Orthophosphate (R01466, EC 4.2.3.1). Catalysed by threonine synthase: ABM34_00915.

Reaction sequence 6:
Step 1: L-Glutamate => N-Acetyl-L-glutamate. Acetyl-CoA + L-Glutamate <=> CoA + N-Acetyl-L-glutamate (R00259, EC 2.3.1.1). Catalysed by glutamate N-acetyltransferase / amino-acid N-acetyltransferase: ABM34_10325.
Step 2: N-Acetyl-L-glutamate => N-Acetyl-L-glutamate 5-phosphate. ATP + N-Acetyl-L-glutamate <=> ADP + N-Acetyl-L-glutamate 5-phosphate (R02649, EC 2.7.2.8). Catalysed by acetylglutamate kinase: ABM34_10320.
Step 3: N-Acetyl-L-glutamate 5-phosphate => N-Acetyl-L-glutamate 5-semialdehyde. N-Acetyl-L-glutamate 5-semialdehyde + Orthophosphate + NADP+ <=> N-Acetyl-L-glutamate 5-phosphate + NADPH + H+ (R03443, EC 1.2.1.38). Catalysed by N-acetyl-gamma-glutamyl-phosphate reductase: ABM34_10330.
Step 4: N-Acetyl-L-glutamate 5-semialdehyde => N-Acetylornithine. N-Acetylornithine + 2-Oxoglutarate <=> N-Acetyl-L-glutamate 5-semialdehyde + L-Glutamate (R02283, EC 2.6.1.11). Catalysed by acetylornithine/N-succinyldiaminopimelate aminotransferase: argD.
Step 5: N-Acetylornithine => L-Ornithine. N-Acetylornithine + L-Glutamate <=> L-Ornithine + N-Acetyl-L-glutamate (R02282, EC 2.3.1.35). Catalysed by glutamate N-acetyltransferase / amino-acid N-acetyltransferase: ABM34_10325.

Reaction sequence 7:
Step 1: Oxaloacetate + Acetyl-CoA => Citrate. Citrate + CoA <=> Acetyl-CoA + H2O + Oxaloacetate (R00351, EC 2.3.3.1). Catalysed by citrate synthase: ABM34_07300.
Step 2: Citrate => Isocitrate. Citrate <=> cis-Aconitate + H2O (R01325, EC 4.2.1.3). Catalysed by aconitate hydratase: ABM34_07305. Then: Isocitrate <=> cis-Aconitate + H2O (R01900, EC 4.2.1.3). Catalysed by aconitate hydratase: ABM34_07305. Alternatively: Citrate <=> Isocitrate (R01324, EC 4.2.1.3). Catalysed by aconitate hydratase: ABM34_07305.
Step 3: Isocitrate => 2-Oxoglutarate. Isocitrate + NADP+ <=> Oxalosuccinate + NADPH + H+ (R01899, EC 1.1.1.42). Catalysed by isocitrate dehydrogenase: ABM34_07295. Then: Oxalosuccinate <=> 2-Oxoglutarate + CO2 (R00268, EC 1.1.1.42). Catalysed by isocitrate dehydrogenase: ABM34_07295. Alternatively: Isocitrate + NADP+ <=> 2-Oxoglutarate + CO2 + NADPH + H+ (R00267, EC 1.1.1.42). Catalysed by isocitrate dehydrogenase: ABM34_07295.

Reaction sequence 8:
Step 1: L-Glutamate => L-Glutamyl 5-phosphate. ATP + L-Glutamate <=> ADP + L-Glutamyl 5-phosphate (R00239, EC 2.7.2.11). Catalysed by glutamate 5-kinase: ABM34_06890.
Step 2: L-Glutamyl 5-phosphate => L-Glutamate 5-semialdehyde. L-Glutamate 5-semialdehyde + Orthophosphate + NADP+ <=> L-Glutamyl 5-phosphate + NADPH + H+ (R03313, EC 1.2.1.41). Catalysed by glutamate-5-semialdehyde dehydrogenase: proA (ABM34_06895).
Step 3: L-Glutamate 5-semialdehyde => (S)-1-Pyrroline-5-carboxylate. L-Glutamate 5-semialdehyde <=> (S)-1-Pyrroline-5-carboxylate + H2O (R03314). Non-enzymatic.
Step 4: (S)-1-Pyrroline-5-carboxylate => L-Proline. L-Proline + NADP+ <=> (S)-1-Pyrroline-5-carboxylate + NADPH + H+ (R01251, EC 1.5.1.2). Catalysed by pyrroline-5-carboxylate reductase: ABM34_09455.

Reaction sequence 9:
Step 1: Carbamoyl phosphate + L-Ornithine => L-Citrulline. Carbamoyl phosphate + L-Ornithine <=> Orthophosphate + L-Citrulline (R01398, EC 2.1.3.3). Catalysed by ornithine carbamoyltransferase: ABM34_03880.
Step 2: L-Citrulline + L-Aspartate => N-(L-Arginino)succinate. ATP + L-Citrulline + L-Aspartate <=> AMP + Diphosphate + N-(L-Arginino)succinate (R01954, EC 6.3.4.5). Catalysed by argininosuccinate synthase: ABM34_03985.
Step 3: N-(L-Arginino)succinate => L-Arginine + Fumarate. N-(L-Arginino)succinate <=> Fumarate + L-Arginine (R01086, EC 4.3.2.1). Catalysed by argininosuccinate lyase: ABM34_03980.

Reaction sequence 10:
Step 1: L-Serine => O-Acetyl-L-serine. L-Serine + Acetyl-CoA <=> O-Acetyl-L-serine + CoA (R00586, EC 2.3.1.30). Catalysed by serine O-acetyltransferase: ABM34_11765.
Step 2: O-Acetyl-L-serine + Hydrogen sulfide => L-Cysteine. O-Acetyl-L-serine + Hydrogen sulfide <=> L-Cysteine + Acetate (R00897, EC 2.5.1.47). Catalysed by cysteine synthase: ABM34_10170, ABM34_11760.

Reaction sequence 11 (genes listed for only part of it):
Step 1: L-Aspartate => 4-Phospho-L-aspartate. Reaction R00480 (ABM34_00925, ABM34_04200), as in step 1 of reaction sequence 1.
Step 2: 4-Phospho-L-aspartate => L-Aspartate 4-semialdehyde. Reaction R02291 (ABM34_04155), as in step 2 of reaction sequence 1.
Step 3: L-Aspartate 4-semialdehyde => (2S,4S)-4-Hydroxy-2,3,4,5-tetrahydrodipicolinate. Reaction R10147 (ABM34_04180), as in step 3 of reaction sequence 1.
Step 4: (2S,4S)-4-Hydroxy-2,3,4,5-tetrahydrodipicolinate => 2,3,4,5-Tetrahydrodipicolinate. Reaction R04198 (ABM34_04175), as in step 4 of reaction sequence 1. Alternatively: Reaction R04199 (ABM34_04175), as in step 4 of reaction sequence 1.
Step 5: 2,3,4,5-Tetrahydrodipicolinate => N-Acetyl-L-2-amino-6-oxopimelate. Reaction R04364. No gene is listed for this step.
Step 6: N-Acetyl-L-2-amino-6-oxopimelate => N6-Acetyl-LL-2,6-diaminoheptanedioate. N6-Acetyl-LL-2,6-diaminoheptanedioate + 2-Oxoglutarate <=> N-Acetyl-L-2-amino-6-oxopimelate + L-Glutamate (R04467, EC 2.6.1.-). Catalysed by aminotransferase: ABM34_04160, ABM34_04165, ABM34_11365.
Step 7: N6-Acetyl-LL-2,6-diaminoheptanedioate => LL-2,6-Diaminoheptanedioate. N6-Acetyl-LL-2,6-diaminoheptanedioate + H2O <=> Acetate + LL-2,6-Diaminoheptanedioate (R02733, EC 3.5.1.47). Catalysed by N-acetyldiaminopimelate deacetylase: ABM34_04185.
Step 8: LL-2,6-Diaminoheptanedioate => meso-2,6-Diaminoheptanedioate. Reaction R02735 (ABM34_04205), as in step 8 of reaction sequence 1.
Step 9: meso-2,6-Diaminoheptanedioate => L-Lysine. Reaction R00451 (ABM34_04195), as in step 9 of reaction sequence 1.

Reaction sequence 12 (genes listed for only part of it):
Step 1: L-Aspartate => 4-Phospho-L-aspartate. Reaction R00480 (ABM34_00925, ABM34_04200), as in step 1 of reaction sequence 1.
Step 2: 4-Phospho-L-aspartate => L-Aspartate 4-semialdehyde. Reaction R02291 (ABM34_04155), as in step 2 of reaction sequence 1.
Step 3: L-Aspartate 4-semialdehyde => L-Homoserine. Reaction R01773 (ABM34_00920), as in step 3 of reaction sequence 5. Alternatively: Reaction R01775 (ABM34_00920), as in step 3 of reaction sequence 5.
Step 4: L-Homoserine => O-Succinyl-L-homoserine. Succinyl-CoA + L-Homoserine <=> CoA + O-Succinyl-L-homoserine (R01777, EC 2.3.1.46). Catalysed by homoserine O-succinyltransferase/O-acetyltransferase: ABM34_09865.
Step 5: O-Succinyl-L-homoserine => L-Cystathionine. Reaction R03260. No gene is listed for this step.
Step 6: From the product of step 3: L-Homoserine => O-Phospho-L-homoserine. Reaction R01771 (ABM34_00910), as in step 4 of reaction sequence 5.
Step 7: O-Phospho-L-homoserine => L-Cystathionine. Reaction R13363. No gene is listed for this step.
Step 8: L-Cystathionine => L-Homocysteine. L-Cystathionine + H2O <=> L-Homocysteine + Ammonia + Pyruvate (R01286, EC 4.4.1.13). Catalysed by cysteine-S-conjugate beta-lyase: ABM34_08120, ABM34_10175; cysteine-S-conjugate beta-lyase: ABM34_09850.
Step 9: L-Homocysteine => L-Methionine. 5-Methyltetrahydropteroyltri-L-glutamate + L-Homocysteine <=> Tetrahydropteroyltri-L-glutamate + L-Methionine (R04405, EC 2.1.1.14). Catalysed by 5-methyltetrahydropteroyltriglutamate--homocysteine methyltransferase: ABM34_06415.

Reaction sequence 13 (genes listed for only part of it):
Step 1: Phosphoenolpyruvate + D-Erythrose 4-phosphate => 2-Dehydro-3-deoxy-D-arabino-heptonate 7-phosphate. Phosphoenolpyruvate + D-Erythrose 4-phosphate + H2O <=> 2-Dehydro-3-deoxy-D-arabino-heptonate 7-phosphate + Orthophosphate (R01826, EC 2.5.1.54). Catalysed by 3-deoxy-7-phosphoheptulonate synthase: ABM34_08185.
Step 2: 2-Dehydro-3-deoxy-D-arabino-heptonate 7-phosphate => 3-Dehydroquinate. 2-Dehydro-3-deoxy-D-arabino-heptonate 7-phosphate <=> 3-Dehydroquinate + Orthophosphate (R03083, EC 4.2.3.4). Catalysed by 3-dehydroquinate synthase: ABM34_08190.
Step 3: 3-Dehydroquinate => 3-Dehydroshikimate. 3-Dehydroquinate <=> 3-Dehydroshikimate + H2O (R03084, EC 4.2.1.10). Catalysed by 3-dehydroquinate dehydratase I: ABM34_10425.
Step 4: 3-Dehydroshikimate => Shikimate. Reaction R02413. No gene is listed for this step.
Step 5: Shikimate => Shikimate 3-phosphate. ATP + Shikimate <=> ADP + Shikimate 3-phosphate (R02412, EC 2.7.1.71). Catalysed by shikimate kinase: ABM34_08205.
Step 6: Shikimate 3-phosphate => 5-O-(1-Carboxyvinyl)-3-phosphoshikimate. Phosphoenolpyruvate + Shikimate 3-phosphate <=> Orthophosphate + 5-O-(1-Carboxyvinyl)-3-phosphoshikimate (R03460, EC 2.5.1.19). Catalysed by 3-phosphoshikimate 1-carboxyvinyltransferase: ABM34_08195.
Step 7: 5-O-(1-Carboxyvinyl)-3-phosphoshikimate => Chorismate. 5-O-(1-Carboxyvinyl)-3-phosphoshikimate <=> Chorismate + Orthophosphate (R01714, EC 4.2.3.5). Catalysed by chorismate synthase: ABM34_08170.

Reaction sequence 14 (genes listed for only part of it):
Step 1: D-Fructose 6-phosphate + D-Glyceraldehyde 3-phosphate <=> D-Erythrose 4-phosphate + D-Xylulose 5-phosphate (R01067, EC 2.2.1.1). Catalysed by transketolase: ABM34_08175.
Step 2: D-Erythrose 4-phosphate + D-Fructose 6-phosphate <=> Sedoheptulose 7-phosphate + D-Glyceraldehyde 3-phosphate. Reaction R08575. No gene is listed for this step.
Step 3: Sedoheptulose 7-phosphate + D-Glyceraldehyde 3-phosphate <=> D-Ribose 5-phosphate + D-Xylulose 5-phosphate (R01641, EC 2.2.1.1). Catalysed by transketolase: ABM34_08175.
Step 4: D-Xylulose 5-phosphate <=> D-Ribulose 5-phosphate. D-Ribulose 5-phosphate <=> D-Xylulose 5-phosphate (R01529, EC 5.1.3.1). Catalysed by ribulose-phosphate 3-epimerase: ABM34_03435.
Step 5: D-Ribulose 5-phosphate <=> D-Ribose 5-phosphate. D-Ribose 5-phosphate <=> D-Ribulose 5-phosphate (R01056, EC 5.3.1.6). Catalysed by ribose 5-phosphate isomerase A: ABM34_05145.

Reaction sequence 15 (genes listed for only part of it):
Step 1: L-Methionine => S-Adenosyl-L-methionine. Orthophosphate + Diphosphate + S-Adenosyl-L-methionine <=> ATP + L-Methionine + H2O (R00177, EC 2.5.1.6). Catalysed by S-adenosylmethionine synthetase: ABM34_04120.
Step 2: S-Adenosyl-L-methionine => S-Adenosyl-L-homocysteine. Reaction R10404. No gene is listed for this step.
Step 3: S-Adenosyl-L-homocysteine => S-Ribosyl-L-homocysteine. S-Adenosyl-L-homocysteine + H2O <=> S-Ribosyl-L-homocysteine + Adenine (R00194, EC 3.2.2.9). Catalysed by adenosylhomocysteine nucleosidase: ABM34_01895.
Step 4: S-Ribosyl-L-homocysteine => L-Homocysteine. S-Ribosyl-L-homocysteine <=> (S)-4,5-Dihydroxypentane-2,3-dione + L-Homocysteine (R01291, EC 4.4.1.21). Catalysed by S-ribosylhomocysteine lyase: ABM34_11950.
Step 5: L-Homocysteine => L-Cystathionine. Reaction R10305. No gene is listed for this step.
Step 6: L-Cystathionine => L-Cysteine. Reaction R01001. No gene is listed for this step.

Reaction sequence 16 (genes listed for only part of it):
Step 1: 3-Phospho-D-glycerate <=> 3-Phosphonooxypyruvate. 3-Phospho-D-glycerate + NAD+ <=> 3-Phosphonooxypyruvate + NADH + H+ (R01513, EC 1.1.1.95). Catalysed by D-3-phosphoglycerate dehydrogenase / 2-oxoglutarate reductase: ABM34_06875.
Step 2: 3-Phosphonooxypyruvate <=> O-Phospho-L-serine. O-Phospho-L-serine + 2-Oxoglutarate <=> 3-Phosphonooxypyruvate + L-Glutamate (R04173, EC 2.6.1.52). Catalysed by phosphoserine aminotransferase: ABM34_06880.
Step 3: O-Phospho-L-serine => L-Serine. Reaction R00582. No gene is listed for this step.

Reaction sequence 17 (genes listed for only part of it):
Step 1: D-Ribulose 5-phosphate + Formaldehyde <=> D-arabino-Hex-3-ulose 6-phosphate. Reaction R05338. No gene is listed for this step.
Step 2: D-arabino-Hex-3-ulose 6-phosphate <=> D-Fructose 6-phosphate. Reaction R05339. No gene is listed for this step.
Step 3: D-Fructose 6-phosphate <=> D-Fructose 1,6-bisphosphate. ATP + D-Fructose 6-phosphate <=> ADP + D-Fructose 1,6-bisphosphate (R00756, EC 2.7.1.11). Catalysed by 6-phosphofructokinase 1: ABM34_02370.
Step 4: D-Fructose 1,6-bisphosphate <=> D-Glyceraldehyde 3-phosphate. D-Fructose 1,6-bisphosphate <=> Glycerone phosphate + D-Glyceraldehyde 3-phosphate (R01068, EC 4.1.2.13). Catalysed by fructose-bisphosphate aldolase, class II: ABM34_11615.

Further reactions:
  Pyruvate => (S)-2-Acetolactate. (S)-2-Acetolactate + CO2 <=> 2 Pyruvate (R00226, EC 2.2.1.6). Catalysed by acetolactate synthase I/II/III large subunit: ABM34_06365.
  3-Methyl-2-oxobutanoic acid <=> L-Valine. L-Valine + 2-Oxoglutarate <=> 3-Methyl-2-oxobutanoic acid + L-Glutamate (R01214, EC 2.6.1.42). Catalysed by branched-chain amino acid aminotransferase: ABM34_10640.
  2-Oxobutanoate => (S)-2-Aceto-2-hydroxybutanoate. Pyruvate + 2-Oxobutanoate <=> (S)-2-Aceto-2-hydroxybutanoate + CO2 (R08648, EC 2.2.1.6). Catalysed by acetolactate synthase I/II/III large subunit: ABM34_06365.
  (S)-3-Methyl-2-oxopentanoic acid <=> L-Isoleucine. L-Isoleucine + 2-Oxoglutarate <=> (S)-3-Methyl-2-oxopentanoic acid + L-Glutamate (R02199, EC 2.6.1.42). Catalysed by branched-chain amino acid aminotransferase: ABM34_10640.
  (R)-2-Methylmalate => 2-Methylmaleate. (R)-2-Methylmalate <=> 2-Methylmaleate + H2O (R03896, EC 4.2.1.35). Catalysed by 3-isopropylmalate/(R)-2-methylmalate dehydratase small subunit: leuD (ABM34_06090).
  2-Methylmaleate => D-erythro-3-Methylmalate. 2-Methylmaleate + H2O <=> D-erythro-3-Methylmalate (R03898, EC 4.2.1.35). Catalysed by 3-isopropylmalate/(R)-2-methylmalate dehydratase small subunit: leuD.
  D-erythro-3-Methylmalate => 2-Oxobutanoate. 2-Oxobutanoate + CO2 + NADH + H+ <=> D-erythro-3-Methylmalate + NAD+ (R00994, EC 1.1.1.85). Catalysed by 3-isopropylmalate dehydrogenase: ABM34_06100.
  Chorismate <=> Prephenate (R01715, EC 5.4.99.5). Catalysed by chorismate mutase: ABM34_00905.
  Phenylpyruvate => L-Phenylalanine. L-Phenylalanine + 2-Oxoglutarate <=> Phenylpyruvate + L-Glutamate (R00694, EC 2.6.1.9). Catalysed by histidinol-phosphate aminotransferase: ABM34_11855.
  3-(4-Hydroxyphenyl)pyruvate => L-Tyrosine. L-Tyrosine + 2-Oxoglutarate <=> 3-(4-Hydroxyphenyl)pyruvate + L-Glutamate (R00734, EC 2.6.1.9). Catalysed by histidinol-phosphate aminotransferase: ABM34_11855.
  D-Ribose 5-phosphate => 5-Phospho-alpha-D-ribose 1-diphosphate. ATP + D-Ribose 5-phosphate <=> AMP + 5-Phospho-alpha-D-ribose 1-diphosphate (R01049, EC 2.7.6.1). Catalysed by ribose-phosphate pyrophosphokinase: ABM34_05710, ABM34_11105.
  alpha-Isopropylmalate => (2R,3S)-3-Isopropylmalate. (2R,3S)-3-Isopropylmalate <=> alpha-Isopropylmalate (R10170, EC 4.2.1.33). Catalysed by 3-isopropylmalate/(R)-2-methylmalate dehydratase small subunit: leuD.
  (2R,3S)-3-Isopropylmalate => 4-Methyl-2-oxopentanoate. (2R,3S)-3-Isopropylmalate + NAD+ <=> 4-Methyl-2-oxopentanoate + CO2 + NADH + H+ (R10052, EC 1.1.1.85). Catalysed by 3-isopropylmalate dehydrogenase: ABM34_06100.
  L-Aspartate => L-Asparagine. ATP + L-Aspartate + Ammonia <=> AMP + Diphosphate + L-Asparagine (R00483, EC 6.3.1.1). Catalysed by aspartate--ammonia ligase: ABM34_07670.
  L-Aspartate => L-Asparagine. ATP + L-Aspartate + L-Glutamine + H2O <=> AMP + Diphosphate + L-Asparagine + L-Glutamate (R00578, EC 6.3.5.4). Catalysed by asparagine synthase (glutamine-hydrolysing): ABM34_07020.
  L-Glutamate => L-Glutamine. ATP + L-Glutamate + Ammonia <=> ADP + Orthophosphate + L-Glutamine (R00253, EC 6.3.1.2). Catalysed by glutamine synthetase: ABM34_03925.
  Glycine <=> L-Serine. 5,10-Methylenetetrahydrofolate + Glycine + H2O <=> Tetrahydrofolate + L-Serine (R00945, EC 2.1.2.1). Catalysed by glycine hydroxymethyltransferase: glyA (ABM34_01195).
  (S)-1-Pyrroline-5-carboxylate => L-Proline. L-Proline + NAD+ <=> (S)-1-Pyrroline-5-carboxylate + NADH + H+ (R01248, EC 1.5.1.2). Catalysed by pyrroline-5-carboxylate reductase: ABM34_09455.
  O-Phospho-L-serine => L-Cysteine. O-Phospho-L-serine + Hydrogen sulfide <=> L-Cysteine + Orthophosphate (R07274, EC 2.5.1.47). Catalysed by cysteine synthase: ABM34_10170, ABM34_11760.
  L-Histidinol => L-Histidine. L-Histidinol + 2 NAD+ + H2O <=> L-Histidine + 2 NADH + 2 H+ (R01158, EC 1.1.1.23). Catalysed by histidinol dehydrogenase: ABM34_11820.
  L-Leucine <=> 4-Methyl-2-oxopentanoate. L-Leucine + 2-Oxoglutarate <=> 4-Methyl-2-oxopentanoate + L-Glutamate (R01090, EC 2.6.1.42). Catalysed by branched-chain amino acid aminotransferase: ABM34_10640.

Name of this pathway: Biosynthesis of amino acids - Companilactobacillus ginsenosidimutans
KEGG pathway lgn01230
Class: Pathway map

This map presents a modular architecture of the biosynthesis pathways of twenty amino acids, which may be viewed as consisting of the core part and its extensions. The core part is the KEGG module for conversion of three-carbon compounds from glyceraldehyde-3P to pyruvate, together with the pathways around serine and glycine. This KEGG module is the most conserved one in the KEGG MODULE database and is found in almost all the completely sequenced genomes. The extensions are the pathways containing the reaction modules RM001, RM033, RM032, and RM002 for biosynthesis of branched-chain amino acids (left) and basic amino acids (bottom), and the pathways for biosynthesis of histidine and aromatic amino acids (top right). It is interesting to note that the so-called essential amino acids that cannot be synthesized in human and other organisms generally appear in these extensions. Furthermore, the bottom extension of basic amino acids appears to be most divergent containing multiple pathways for lysine biosynthesis and multiple gene sets for arginine biosynthesis.

Modules complete in this genome:
  Cysteine biosynthesis, serine => cysteine (M00021)
  Tryptophan biosynthesis, chorismate => tryptophan (M00023)
  Histidine biosynthesis, PRPP => histidine (M00026)
  Ornithine biosynthesis, glutamate => ornithine (M00028)
  Citrate cycle, first carbon oxidation, oxaloacetate => 2-oxoglutarate (M00010)
  Glycolysis, core module involving three-carbon compounds (M00002)
  PRPP biosynthesis, ribose-5P => PRPP (M00005)
  Proline biosynthesis, glutamate => proline (M00015)
  Lysine biosynthesis, succinyl-DAP pathway, aspartate => lysine (M00016)
  Threonine biosynthesis, aspartate => homoserine => threonine (M00018)
  Arginine biosynthesis, ornithine => arginine (M00844)
